AOryzifermentans (Anna-cell/mimeco): icosapentaenoate biosynthesis II (6-desaturase, mammals)
Organism: an organism or community that the file does not name
33 reactions.

1. Butanoate:CoA ligase (AMP-forming) (rxn00873_c0), EC 6.2.1.3
   ATP + CoA + Butyrate -> PPi + H+ + AMP + Butyryl-CoA  (cytosol)

2. Palmitate:CoA ligase (AMP-forming) (rxn00947_c0), EC 6.2.1.3
   ATP + CoA + Palmitate -> PPi + H+ + AMP + Palmitoyl-CoA  (cytosol)

3. FACOAL140(ISO) (rxn05247_c0), EC 6.2.1.3
   ATP + CoA + fa1 -> PPi + AMP + fa1coa  (cytosol)

4. FACOAL150(anteiso) (rxn05248_c0), EC 6.2.1.3
   ATP + CoA + fa4 -> PPi + AMP + fa4coa  (cytosol)

5. FACOAL150(ISO) (rxn05249_c0), EC 6.2.1.3
   ATP + CoA + fa3 -> PPi + AMP + fa3coa  (cytosol)

6. FACOAL160(ISO) (rxn05250_c0), EC 6.2.1.3
   ATP + CoA + fa6 -> PPi + AMP + fa6coa  (cytosol)

7. FACOAL170(anteiso) (rxn05251_c0), EC 6.2.1.3
   ATP + CoA + fa12 -> PPi + AMP + fa12coa  (cytosol)

8. FACOAL170(ISO) (rxn05252_c0), EC 6.2.1.3
   ATP + CoA + fa11 -> PPi + AMP + fa11coa  (cytosol)

9. acyl-coenzyme A ligase (rxn05736_c0), EC 6.2.1.3
   ATP + CoA + Myristic acid -> PPi + H+ + AMP + Myristoyl-CoA  (cytosol)

10. fatty-acid-CoA ligase (decanoate transport via vectoral Co-A coupling) (rxn08448_c0), EC 6.2.1.3
   ATP [cytosol] + CoA [cytosol] + H+ [extracellular space] + Decanoate [extracellular space] -> PPi [cytosol] + 2 H+ [cytosol] + AMP [cytosol] + Decanoyl-CoA [cytosol]

11. fatty-acid-CoA ligase (dodecanoate transport via vectoral Co-A coupling) (rxn08449_c0), EC 6.2.1.3
   ATP [cytosol] + CoA [cytosol] + H+ [extracellular space] + ddca [extracellular space] -> PPi [cytosol] + 2 H+ [cytosol] + AMP [cytosol] + Lauroyl-CoA [cytosol]

12. fatty-acid-CoA ligase (tetradecanoate transport via vectoral Co-A coupling) (rxn08450_c0), EC 6.2.1.3
   ATP [cytosol] + CoA [cytosol] + H+ [extracellular space] + Myristic acid [extracellular space] -> PPi [cytosol] + 2 H+ [cytosol] + AMP [cytosol] + Myristoyl-CoA [cytosol]

13. fatty-acid-CoA ligase (tetradecenoate transport via vectoral Co-A coupling) (rxn08451_c0), EC 6.2.1.3
   ATP [cytosol] + CoA [cytosol] + H+ [extracellular space] + tetradecenoate [extracellular space] -> PPi [cytosol] + H+ [cytosol] + AMP [cytosol] + Tetradecenoyl-CoA [cytosol]

14. fatty-acid-CoA ligase (hexadecanoate transport via vectoral Co-A coupling) (rxn08452_c0), EC 6.2.1.3
   ATP [cytosol] + CoA [cytosol] + H+ [extracellular space] + Palmitate [extracellular space] -> PPi [cytosol] + 2 H+ [cytosol] + AMP [cytosol] + Palmitoyl-CoA [cytosol]

15. fatty-acid-CoA ligase (hexadecenoate transport via vectoral Co-A coupling) (rxn08453_c0), EC 6.2.1.3
   ATP [cytosol] + CoA [cytosol] + H+ [extracellular space] + hexadecenoate [extracellular space] -> PPi [cytosol] + H+ [cytosol] + AMP [cytosol] + Hexadecenoyl-CoA [cytosol]

16. fatty-acid-CoA ligase (octadecanoate transport via vectoral Co-A coupling) (rxn08454_c0), EC 6.2.1.3
   ATP [cytosol] + CoA [cytosol] + H+ [extracellular space] + ocdca [extracellular space] -> PPi [cytosol] + 2 H+ [cytosol] + AMP [cytosol] + strcoa [cytosol]

17. fatty-acid-CoA ligase (octadecenoate transport via vectoral Co-A coupling) (rxn08455_c0), EC 6.2.1.3
   ATP [cytosol] + CoA [cytosol] + H+ [extracellular space] + octadecenoate [extracellular space] -> PPi [cytosol] + H+ [cytosol] + AMP [cytosol] + Octadecenoyl-CoA [cytosol]

18. fatty-acid-CoA ligase (hexanoate transport via vectoral Co-A coupling) (rxn08456_c0), EC 6.2.1.3
   ATP [cytosol] + CoA [cytosol] + H+ [extracellular space] + Hexanoate [extracellular space] -> PPi [cytosol] + 2 H+ [cytosol] + AMP [cytosol] + Hexanoyl-CoA [cytosol]

19. fatty-acid-CoA ligase (octanoate transport via vectoral Co-A coupling) (rxn08457_c0), EC 6.2.1.3
   ATP [cytosol] + CoA [cytosol] + H+ [extracellular space] + octanoate [extracellular space] -> PPi [cytosol] + 2 H+ [cytosol] + AMP [cytosol] + Octanoyl-CoA [cytosol]

20. octanoyl-CoA ligase (rxn09444_c0), EC 6.2.1.3
   ATP + CoA + octanoate -> PPi + H+ + AMP + Octanoyl-CoA  (cytosol)

21. fatty-acid--CoA ligase (octadecynoate) (rxn09447_c0), EC 6.2.1.3
   ATP + CoA + octadecynoate -> PPi + AMP + Octadecynoyl-CoA  (cytosol)

22. acyl-coenzyme A ligase (rxn09449_c0), EC 6.2.1.3
   ATP + CoA + ocdca -> PPi + H+ + AMP + strcoa  (cytosol)

23. acyl-coenzyme A ligase (rxn09452_c0), EC 6.2.1.3
   ATP + CoA + ddca -> PPi + H+ + AMP + Lauroyl-CoA  (cytosol)

24. fatty-acid--CoA ligase (decanoate), peroxisomal (rxn09453_c0), EC 6.2.1.3
   ATP + CoA + Decanoate -> PPi + H+ + AMP + Decanoyl-CoA  (cytosol)

25. fatty-acid--CoA ligase (Iso-C16:1) (rxn10019_c0), EC 6.2.1.3
   ATP + CoA + Fatty acid (Iso-C16:1) <-> PPi + H+ + AMP + Iso-C16:1 CoA  (cytosol)

26. fatty-acid--CoA ligase (anteiso-C17:1) (rxn10020_c0), EC 6.2.1.3
   ATP + CoA + Fatty acid (Anteiso-C17:1) <-> PPi + H+ + AMP + Anteiso-C17:1 CoA  (cytosol)

27. fatty-acid--CoA ligase (Iso-C17:1) (rxn10021_c0), EC 6.2.1.3
   ATP + CoA + Fatty acid (Iso-C17:1) <-> PPi + H+ + AMP + Iso-C17:1 CoA  (cytosol)

28. fatty-acid--CoA ligase (Iso-C14:0) (rxn10404_c0), EC 6.2.1.3
   ATP + CoA + fa1 -> PPi + AMP + Iso-C14:0 CoA  (cytosol)

29. fatty-acid--CoA ligase (anteiso-C15:0) (rxn10405_c0), EC 6.2.1.3
   ATP + CoA + fa4 -> PPi + AMP + Anteiso-C15:0 CoA  (cytosol)

30. fatty-acid--CoA ligase (Iso-C15:0) (rxn10406_c0), EC 6.2.1.3
   ATP + CoA + fa3 -> PPi + AMP + Iso-C15:0 CoA  (cytosol)

31. fatty-acid--CoA ligase (Iso-C16:0) (rxn10407_c0), EC 6.2.1.3
   ATP + CoA + fa6 -> PPi + AMP + Iso-C16:0 CoA  (cytosol)

32. fatty-acid--CoA ligase (Iso-C17:0) (rxn10409_c0), EC 6.2.1.3
   ATP + CoA + fa11 -> PPi + AMP + Iso-C17:0 CoA  (cytosol)

33. acyl coa transferase (c18:1(c9)) (rxn12282_c0), EC 6.2.1.3
   ATP + CoA + Oleate -> PPi + H+ + AMP + cis-octadec-9-enoyl-coa  (cytosol)